One subsystem of AGORA2 Lachnoclostridium nov ERR1203968, a genome-scale metabolic model of Lachnoclostridium nov ERR1203968, version 2.01: 6 reactions and 9 genes.
Reactions are grouped by the subsystem they have in other AGORA2 strains.

1. D-alanine transaminase, EC 2.6.1.21
   2-Oxoglutarate + D-alanine <-> D-Glutamate + Pyruvate  (cytoplasm)
   Genes: ERR1203968.contigs.RAST.CDS.1934

2. glutamate racemase, EC 5.1.1.3
   D-Glutamate <-> L-glutamate  (cytoplasm)
   Genes: ERR1203968.contigs.RAST.CDS.2398

3. Glutamine Synthetase, EC 6.3.1.2
   ATP + L-glutamate + Ammonium -> ADP + L-glutamine + H+ + phosphate  (cytoplasm)
   Genes: ERR1203968.contigs.RAST.CDS.2317 or ERR1203968.contigs.RAST.CDS.690 or ERR1203968.contigs.RAST.CDS.2315

4. glutaminase, EC 1.4.1.13, 1.4.7.1, 3.5.1.2, 3.5.1.38, 4.3.3.6, 6.3.4.2, 6.3.5.2, 6.3.5.4, 6.3.5.5
   L-glutamine + H2O -> L-glutamate + Ammonium  (cytoplasm)
   Genes: ERR1203968.contigs.RAST.CDS.3354 or ERR1203968.contigs.RAST.CDS.857

5. glutamate dehydrogenase (NADP), EC 1.4.1.4
   L-glutamate + H2O + NADP+ <-> 2-Oxoglutarate + H+ + NADPH + Ammonium  (cytoplasm)
   Genes: ERR1203968.contigs.RAST.CDS.1119

6. L-Glutamate:NADP+ oxidoreductase (transaminating), EC 1.4.1.13
   2 L-glutamate + NADP+ <-> 2-Oxoglutarate + L-glutamine + H+ + NADPH  (cytoplasm)
   Genes: unknown gene and ERR1203968.contigs.RAST.CDS.308

Subsystem: Glutamate metabolism